Pathway: Metabolic pathways - Bombiscardovia nodaiensis (part 2 of 3)
KEGG pathway bnk01100
Organism: Bombiscardovia nodaiensis (Prokaryotes > Bacteria > Actinomycetota > Bombiscardovia)
Derived from the reference map by orthology, which does not show that the pathway is active here.
Only part of this genome's gene assignments is listed here.

[Adenine ribonucleotide biosynthesis, IMP => ADP,ATP (module M00049, partly present)]
(1) IMP <=> N6-(1,2-Dicarboxyethyl)-AMP. GTP + IMP + L-Aspartate <=> GDP + Orthophosphate + N6-(1,2-Dicarboxyethyl)-AMP (R01135, EC 6.3.4.4). Catalysed by adenylosuccinate synthase: purA (KIM372_17500).
(2) N6-(1,2-Dicarboxyethyl)-AMP <=> AMP. N6-(1,2-Dicarboxyethyl)-AMP <=> Fumarate + AMP (R01083, EC 4.3.2.2). Catalysed by adenylosuccinate lyase: purB (KIM372_06480).
(3) AMP <=> ADP. ATP + AMP <=> 2 ADP (R00127, EC 2.7.4.3). Catalysed by adenylate kinase: adk (KIM372_03710).
(4) ADP <=> ATP. Reaction R00331.

[Pyrimidine ribonucleotide biosynthesis, UMP => UDP/UTP,CDP/CTP (module M00052, partly present)]
(1) UMP <=> UDP. ATP + UMP <=> ADP + UDP (R00158, EC 2.7.4.22). Catalysed by uridylate kinase: pyrH (KIM372_09110).
(2) UDP <=> UTP. Reaction R00156.
(3) UTP <=> CTP. ATP + UTP + Ammonia <=> ADP + Orthophosphate + CTP (R00571, EC 6.3.4.2). Catalysed by CTP synthase: pyrG (KIM372_08630). Alternatively: ATP + UTP + L-Glutamine + H2O <=> ADP + Orthophosphate + CTP + L-Glutamate (R00573, EC 6.3.4.2). Catalysed by CTP synthase: pyrG.
(4) CTP <=> CDP. Reaction R00570.

[Coenzyme A biosynthesis, pantothenate => CoA (module M00120, partly present)]
(1) Pantothenate <=> D-4'-Phosphopantothenate. ATP + Pantothenate <=> ADP + D-4'-Phosphopantothenate (R03018, EC 2.7.1.33). Catalysed by type III pantothenate kinase: coaX (KIM372_05660).
(2) D-4'-Phosphopantothenate <=> (R)-4'-Phosphopantothenoyl-L-cysteine. Reaction R04230 or R04231.
(3) (R)-4'-Phosphopantothenoyl-L-cysteine <=> Pantetheine 4'-phosphate. Reaction R03269.
(4) Pantetheine 4'-phosphate <=> Dephospho-CoA. ATP + Pantetheine 4'-phosphate <=> Diphosphate + Dephospho-CoA (R03035, EC 2.7.7.3). Catalysed by pantetheine-phosphate adenylyltransferase: coaD (KIM372_14150).
(5) Dephospho-CoA <=> CoA. ATP + Dephospho-CoA <=> ADP + CoA (R00130, EC 2.7.1.24). Catalysed by dephospho-CoA kinase: coaE (KIM372_08000).

[Ascorbate degradation, ascorbate => D-xylulose-5P (module M00550, partly present)]
(1) Ascorbate <=> L-Ascorbate 6-phosphate. Protein N(pi)-phospho-L-histidine + Ascorbate <=> Protein histidine + L-Ascorbate 6-phosphate (R07671, EC 2.7.1.194). Catalysed by ascorbate PTS system EIIA or EIIAB component: KIM372_16410, KIM372_16470; ascorbate PTS system EIIB component: KIM372_16400, KIM372_16460; ascorbate PTS system EIIC component: KIM372_16390.
(2) L-Ascorbate 6-phosphate <=> 3-Dehydro-L-gulonate 6-phosphate. Reaction R07677.
(3) 3-Dehydro-L-gulonate 6-phosphate <=> L-Xylulose 5-phosphate. Reaction R07125.
(4) L-Xylulose 5-phosphate <=> L-Ribulose 5-phosphate. L-Ribulose 5-phosphate <=> L-Xylulose 5-phosphate (R03244, EC 5.1.3.22). Catalysed by L-ribulose-5-phosphate 3-epimerase: ulaE (KIM372_12750).
(5) L-Ribulose 5-phosphate <=> D-Xylulose 5-phosphate (R05850, EC 5.1.3.4). Catalysed by L-ribulose-5-phosphate 4-epimerase: araD_1 (KIM372_12760), araD_2 (KIM372_13750).

[Cysteine biosynthesis, methionine => cysteine (module M00609, partly present)]
(1) L-Methionine <=> S-Adenosyl-L-methionine. Reaction R00177 (metK), as in step 1 of module M00035.
(2) S-Adenosyl-L-methionine <=> S-Adenosyl-L-homocysteine. Reaction R10404.
(3) S-Adenosyl-L-homocysteine <=> S-Ribosyl-L-homocysteine. S-Adenosyl-L-homocysteine + H2O <=> S-Ribosyl-L-homocysteine + Adenine (R00194, EC 3.2.2.9). Catalysed by adenosylhomocysteine nucleosidase: pfs (KIM372_02930), KIM372_03940.
(4) S-Ribosyl-L-homocysteine <=> L-Homocysteine. S-Ribosyl-L-homocysteine <=> (S)-4,5-Dihydroxypentane-2,3-dione + L-Homocysteine (R01291, EC 4.4.1.21). Catalysed by S-ribosylhomocysteine lyase: luxS (KIM372_05770).
(5) L-Homocysteine <=> L-Cystathionine. Reaction R10305.
(6) L-Cystathionine <=> L-Cysteine. Reaction R01001.

[Phenylalanine biosynthesis, chorismate => phenylpyruvate => phenylalanine (module M00024, partly present)]
(1) Chorismate <=> Prephenate (R01715, EC 5.4.99.5). Catalysed by chorismate mutase: tyrA1 (KIM372_16150); chorismate mutase / prephenate dehydratase: pheA (KIM372_11050).
(2) Prephenate <=> Phenylpyruvate. Prephenate <=> Phenylpyruvate + H2O + CO2 (R01373, EC 4.2.1.51). Catalysed by chorismate mutase / prephenate dehydratase: pheA.
(3) Phenylpyruvate <=> L-Phenylalanine. Reaction R00694.

[Guanine ribonucleotide degradation, GMP => Urate (module M00959, partly present)]
(1) GMP <=> Guanosine. GMP + H2O <=> Guanosine + Orthophosphate (R01227, EC 3.1.3.5). Catalysed by 5'-nucleotidase: KIM372_10110.
(2) Guanosine <=> Guanine. Guanosine + Orthophosphate <=> Guanine + alpha-D-Ribose 1-phosphate (R02147, EC 2.4.2.1). Catalysed by purine-nucleoside/S-methyl-5'-thioadenosine phosphorylase / adenosine deaminase: KIM372_02870.
(3) Guanine <=> Xanthine. Reaction R01676.
(4) Xanthine <=> Urate. Reaction R02103 or R02107.

[GDP-Man biosynthesis, Fru-6P => GDP-Man (module M01000, partly present)]
(1) D-Fructose 6-phosphate <=> D-Mannose 6-phosphate. D-Mannose 6-phosphate <=> D-Fructose 6-phosphate (R00772, EC 5.3.1.8). Catalysed by mannose-6-phosphate isomerase: manA (KIM372_04790).
(2) D-Mannose 6-phosphate <=> D-Mannose 1-phosphate. Reaction R01818.
(3) D-Mannose 1-phosphate <=> GDP-mannose. GTP + D-Mannose 1-phosphate <=> Diphosphate + GDP-mannose (R00885, EC 2.7.7.13). Catalysed by mannose-1-phosphate guanylyltransferase: KIM372_13890.

[Further reactions]
- Propanoyl-CoA <=> (S)-Methylmalonyl-CoA. ATP + Propanoyl-CoA + HCO3- <=> ADP + Orthophosphate + (S)-Methylmalonyl-CoA (R01859, EC 6.4.1.3). Catalysed by propionyl-CoA carboxylase beta subunit: accD (KIM372_02210); acetyl-CoA/propionyl-CoA/long-chain acyl-CoA carboxylase, biotin carboxylase, biotin carboxyl carrier protein: accC.
- Succinate <=> Fumarate. Quinone + Succinate <=> Hydroquinone + Fumarate (R02164, EC 1.3.5.1). Catalysed by succinate dehydrogenase flavoprotein subunit: sdhA (KIM372_07450); succinate dehydrogenase iron-sulfur subunit: KIM372_07440.
- Acetaldehyde <=> Acetyl-CoA. Acetaldehyde + CoA + NAD+ <=> Acetyl-CoA + NADH + H+ (R00228, EC 1.2.1.10). Catalysed by acetaldehyde dehydrogenase / alcohol dehydrogenase: adh2_1 (KIM372_03450).
- 7,8-Dihydroneopterin <=> 6-(Hydroxymethyl)-7,8-dihydropterin. 7,8-Dihydroneopterin <=> Glycolaldehyde + 6-(Hydroxymethyl)-7,8-dihydropterin (R03504, EC 4.1.2.25). Catalysed by dihydroneopterin aldolase / 2-amino-4-hydroxy-6-hydroxymethyldihydropteridine diphosphokinase: KIM372_05190.
- 6-(Hydroxymethyl)-7,8-dihydropterin <=> 6-Hydroxymethyl-7,8-dihydropterin diphosphate. ATP + 6-(Hydroxymethyl)-7,8-dihydropterin <=> AMP + 6-Hydroxymethyl-7,8-dihydropterin diphosphate (R03503, EC 2.7.6.3). Catalysed by dihydroneopterin aldolase / 2-amino-4-hydroxy-6-hydroxymethyldihydropteridine diphosphokinase: KIM372_05190.
- Dihydropteroate <=> Dihydrofolate. ATP + Dihydropteroate + L-Glutamate <=> ADP + Orthophosphate + Dihydrofolate (R02237, EC 6.3.2.12, 6.3.2.17). Catalysed by dihydrofolate synthase / folylpolyglutamate synthase: folC (KIM372_11350).
- Dihydrofolate <=> Tetrahydrofolate. Tetrahydrofolate + NAD+ <=> Dihydrofolate + NADH + H+ (R00936, EC 1.5.1.3). Catalysed by dihydrofolate reductase: dfrA (KIM372_04850).
- Dihydrofolate <=> Tetrahydrofolate. Tetrahydrofolate + NADP+ <=> Dihydrofolate + NADPH + H+ (R00939, EC 1.5.1.3). Catalysed by dihydrofolate reductase: dfrA.
- 5'-Methylthioadenosine <=> 5-Methylthio-D-ribose. 5'-Methylthioadenosine + H2O <=> Adenine + 5-Methylthio-D-ribose (R01401, EC 3.2.2.9). Catalysed by adenosylhomocysteine nucleosidase: pfs, KIM372_03940.
- 5'-Methylthioadenosine <=> S-Methyl-5-thio-D-ribose 1-phosphate. 5'-Methylthioadenosine + Orthophosphate <=> Adenine + S-Methyl-5-thio-D-ribose 1-phosphate (R01402, EC 2.4.2.28). Catalysed by purine-nucleoside/S-methyl-5'-thioadenosine phosphorylase / adenosine deaminase: KIM372_02870.
- 1-(5'-Phosphoribosyl)-5-amino-4-(N-succinocarboxamide)-imidazole <=> 1-(5'-Phosphoribosyl)-5-amino-4-imidazolecarboxamide. 1-(5'-Phosphoribosyl)-5-amino-4-(N-succinocarboxamide)-imidazole <=> Fumarate + 1-(5'-Phosphoribosyl)-5-amino-4-imidazolecarboxamide (R04559, EC 4.3.2.2). Catalysed by adenylosuccinate lyase: purB.
- Pyruvate <=> (S)-2-Acetolactate. (S)-2-Acetolactate + CO2 <=> 2 Pyruvate (R00226, EC 2.2.1.6). Catalysed by acetolactate synthase I/II/III large subunit: KIM372_07340, ilvB (KIM372_14200); acetolactate synthase I/III small subunit: ilvH (KIM372_14210).
- 3-Methyl-2-oxobutanoic acid <=> L-Valine. L-Valine + 2-Oxoglutarate <=> 3-Methyl-2-oxobutanoic acid + L-Glutamate (R01214, EC 2.6.1.42). Catalysed by branched-chain amino acid aminotransferase: ilvE (KIM372_10040).
- 2-Oxobutanoate <=> (S)-2-Aceto-2-hydroxybutanoate. Pyruvate + 2-Oxobutanoate <=> (S)-2-Aceto-2-hydroxybutanoate + CO2 (R08648, EC 2.2.1.6). Catalysed by acetolactate synthase I/II/III large subunit: KIM372_07340, ilvB; acetolactate synthase I/III small subunit: ilvH.
- (S)-3-Methyl-2-oxopentanoic acid <=> L-Isoleucine. L-Isoleucine + 2-Oxoglutarate <=> (S)-3-Methyl-2-oxopentanoic acid + L-Glutamate (R02199, EC 2.6.1.42). Catalysed by branched-chain amino acid aminotransferase: ilvE.
- Dolichyl phosphate D-mannose + [Protein]-L-serine <=> (Man)1 (Ser/Thr)1. Dolichyl phosphate D-mannose + [Protein]-L-serine <=> Dolichyl phosphate + G13027 (R07620, EC 2.4.1.109). Catalysed by dolichyl-phosphate-mannose-protein mannosyltransferase: KIM372_01990.
- 5-Oxopentanoate <=> Glutarate. 5-Oxopentanoate + NAD+ + H2O <=> Glutarate + NADH + H+ (R02401, EC 1.2.1.20). Catalysed by succinate-semialdehyde dehydrogenase / glutarate-semialdehyde dehydrogenase: KIM372_08200.
- L-Lysine <=> D-Lysine (R00460, EC 5.1.1.10). Catalysed by amino-acid racemase: KIM372_07270.
- L-Histidinol phosphate <=> L-Histidinol. L-Histidinol phosphate + H2O <=> L-Histidinol + Orthophosphate (R03013, EC 3.1.3.15). Catalysed by histidinol-phosphatase (PHP family): KIM372_15430.
- L-Glutamate <=> L-Glutamyl-tRNA(Glu). tRNA(Glu) + L-Glutamate + ATP <=> L-Glutamyl-tRNA(Glu) + Diphosphate + AMP (R05578, EC 6.1.1.17). Catalysed by glutamyl-tRNA synthetase: gltX (KIM372_15020).
- 2-Phosphoglycolate <=> Glycolate. 2-Phosphoglycolate + H2O <=> Glycolate + Orthophosphate (R01334, EC 3.1.3.18). Catalysed by phosphoglycolate phosphatase: KIM372_09230.
- Glycine <=> Ammonia. Glycine + Tetrahydrofolate + NAD+ <=> 5,10-Methylenetetrahydrofolate + Ammonia + CO2 + NADH + H+ (R01221, EC 1.4.1.27). Catalysed by dihydrolipoyl dehydrogenase: pdhD (KIM372_07080); glycine cleavage system H protein: gcvH (KIM372_13450).
- Riboflavin <=> FMN. ATP + Riboflavin <=> ADP + FMN (R00549, EC 2.7.1.26). Catalysed by riboflavin kinase / FMN adenylyltransferase: ribF (KIM372_03870).
- FMN <=> FAD. ATP + FMN <=> Diphosphate + FAD (R00161, EC 2.7.7.2). Catalysed by riboflavin kinase / FMN adenylyltransferase: ribF.
- 1,4-Dihydroxy-2-naphthoate + all-trans-Polyprenyl diphosphate <=> Demethylmenaquinol. all-trans-Polyprenyl diphosphate + 1,4-Dihydroxy-2-naphthoate <=> Demethylmenaquinol + Diphosphate + CO2 (R10757, EC 2.5.1.74). Catalysed by 1,4-dihydroxy-2-naphthoate polyprenyltransferase: menA (KIM372_04700), KIM372_04890.
- UDP-glucose <=> UDP-glucuronate. UDP-glucose + H2O + 2 NAD+ <=> UDP-glucuronate + 2 NADH + 2 H+ (R00286, EC 1.1.1.22). Catalysed by UDPglucose 6-dehydrogenase: cps2K (KIM372_13050).
- beta-D-Glucuronoside <=> D-Glucuronate. H2O + beta-D-Glucuronoside <=> D-Glucuronate + Alcohol (R01478, EC 3.2.1.31). Catalysed by beta-glucuronidase: KIM372_12490.
- Xylitol <=> D-Xylulose. Xylitol + NAD+ <=> D-Xylulose + NADH + H+ (R01896, EC 1.1.1.9). Catalysed by D-xylulose reductase: KIM372_04980.
- D-Xylulose <=> D-Xylulose 5-phosphate. ATP + D-Xylulose <=> ADP + D-Xylulose 5-phosphate (R01639, EC 2.7.1.17). Catalysed by xylulokinase: xylB (KIM372_11570).
- N-Succinyl-LL-2,6-diaminoheptanedioate <=> LL-2,6-Diaminoheptanedioate. N-Succinyl-LL-2,6-diaminoheptanedioate + H2O <=> Succinate + LL-2,6-Diaminoheptanedioate (R02734, EC 3.5.1.18). Catalysed by succinyl-diaminopimelate desuccinylase: KIM372_16070.
- L-Cystathionine <=> L-Homocysteine. L-Cystathionine + H2O <=> L-Homocysteine + Ammonia + Pyruvate (R01286, EC 4.4.1.13). Catalysed by cysteine-S-conjugate beta-lyase: cblA2 (KIM372_08410), KIM372_12470.
- L-Homocysteine <=> L-Methionine. 5-Methyltetrahydropteroyltri-L-glutamate + L-Homocysteine <=> Tetrahydropteroyltri-L-glutamate + L-Methionine (R04405, EC 2.1.1.14). Catalysed by 5-methyltetrahydropteroyltriglutamate--homocysteine methyltransferase: metE (KIM372_09950).
- (GlcA)2 (GlcNAc)1 (S)1 <=> (GlcA)1 (GlcNAc)1 (S)1. G13040 + H2O <=> G09660 + D-Glucuronate (R07818, EC 3.2.1.31). Catalysed by beta-glucuronidase: KIM372_12490.
- (3S)-3-Hydroxyadipyl-CoA <=> 3-Oxoadipyl-CoA. (3S)-3-Hydroxyadipyl-CoA + NAD+ <=> 3-Oxoadipyl-CoA + NADH + H+ (R06941, EC 1.1.1.157). Catalysed by 3-hydroxybutyryl-CoA dehydrogenase: KIM372_17320.
- Nicotinate D-ribonucleotide <=> Deamino-NAD+. ATP + Nicotinate D-ribonucleotide <=> Diphosphate + Deamino-NAD+ (R03005, EC 2.7.7.18). Catalysed by nicotinate-nucleotide adenylyltransferase: nadD (KIM372_10130).
- Deamino-NAD+ <=> NAD+. ATP + Deamino-NAD+ + L-Glutamine + H2O <=> AMP + Diphosphate + NAD+ + L-Glutamate (R00257, EC 6.3.5.1). Catalysed by NAD+ synthase (glutamine-hydrolysing): nadE (KIM372_10350).
- L-Leucine <=> 4-Methyl-2-oxopentanoate. L-Leucine + 2-Oxoglutarate <=> 4-Methyl-2-oxopentanoate + L-Glutamate (R01090, EC 2.6.1.42). Catalysed by branched-chain amino acid aminotransferase: ilvE.
- Enzyme N6-(dihydrolipoyl)lysine <=> Enzyme N6-(lipoyl)lysine. Enzyme N6-(dihydrolipoyl)lysine + NAD+ <=> Enzyme N6-(lipoyl)lysine + NADH + H+ (R07618, EC 1.8.1.4). Catalysed by dihydrolipoyl dehydrogenase: pdhD.
- 2-Dehydropantoate <=> (R)-Pantoate. (R)-Pantoate + NADP+ <=> 2-Dehydropantoate + NADPH + H+ (R02472, EC 1.1.1.169). Catalysed by 2-dehydropantoate 2-reductase: KIM372_01380.
- 5,10-Methylenetetrahydrofolate <=> 5-Methyltetrahydrofolate. 5-Methyltetrahydrofolate + NAD+ <=> 5,10-Methylenetetrahydrofolate + NADH + H+ (R07168, EC 1.5.1.54). Catalysed by methylenetetrahydrofolate reductase (NADH): metF (KIM372_09940).
- Ammonia <=> L-Glutamine. ATP + L-Glutamate + Ammonia <=> ADP + Orthophosphate + L-Glutamine (R00253, EC 6.3.1.2). Catalysed by glutamine synthetase: glnA1 (KIM372_07060), glnA (KIM372_12000).
- Very-long-chain acyl-CoA <=> Very-long-chain alpha-carboxyacyl-CoA. ATP + Very-long-chain acyl-CoA + HCO3- <=> ADP + Orthophosphate + Very-long-chain alpha-carboxyacyl-CoA (R13256, EC 6.4.1.-). Catalysed by acetyl-CoA/propionyl-CoA/long-chain acyl-CoA carboxylase, biotin carboxylase, biotin carboxyl carrier protein: accC.
- L-Serine <=> Pyruvate. L-Serine <=> Pyruvate + Ammonia (R00220, EC 4.3.1.17). Catalysed by L-serine dehydratase: sdhB (KIM372_04060), sdhA-1 (KIM372_04070).
- dTDP-glucose <=> dTDP-4-oxo-6-deoxy-D-glucose. dTDP-glucose <=> dTDP-4-oxo-6-deoxy-D-glucose + H2O (R06513, EC 4.2.1.46). Catalysed by dTDP-glucose 4,6-dehydratase: rmlB2 (KIM372_15210).
- Decaprenol phosphate + UDP-N-acetyl-D-glucosamine <=> GlcNAc-pyrophosphoryldecaprenol. UDP-N-acetyl-D-glucosamine + Decaprenol phosphate <=> UMP + GlcNAc-pyrophosphoryldecaprenol (R12075, EC 2.7.8.35). Catalysed by UDP-GlcNAc:undecaprenyl-phosphate/decaprenyl-phosphate GlcNAc-1-phosphate transferase: rfe (KIM372_05450).
- Glycolipid 4 <=> Glycolipid 5. UDP-alpha-D-galactofuranose + Glycolipid 4 <=> UDP + Glycolipid 5 (R12080, EC 2.4.1.288). Catalysed by galactofuranosylgalactofuranosylrhamnosyl-N-acetylglucosaminyl-diphospho-decaprenol beta-1,5/1,6-galactofuranosyltransferase: KIM372_15360.
- 1D-myo-Inositol 3-phosphate <=> myo-Inositol. 1D-myo-Inositol 3-phosphate + H2O <=> myo-Inositol + Orthophosphate (R01187, EC 3.1.3.25). Catalysed by myo-inositol-1(or 4)-monophosphatase: KIM372_06450.
- Dihydrolipoylprotein <=> Lipoylprotein. Dihydrolipoylprotein + NAD+ <=> Lipoylprotein + NADH + H+ (R03815, EC 1.8.1.4). Catalysed by dihydrolipoyl dehydrogenase: pdhD.
- (S)-1-Pyrroline-5-carboxylate <=> L-Proline. L-Proline + NAD+ <=> (S)-1-Pyrroline-5-carboxylate + NADH + H+ (R01248, EC 1.5.1.2). Catalysed by pyrroline-5-carboxylate reductase: proC.
- Prephenate <=> 3-(4-Hydroxyphenyl)pyruvate. Prephenate + NAD+ <=> 3-(4-Hydroxyphenyl)pyruvate + CO2 + NADH + H+ (R01728, EC 1.3.1.12). Catalysed by prephenate dehydrogenase: tyrA (KIM372_11040).
- Succinate semialdehyde <=> Succinate. Succinate semialdehyde + NAD+ + H2O <=> Succinate + NADH + H+ (R00713, EC 1.2.1.16). Catalysed by succinate-semialdehyde dehydrogenase / glutarate-semialdehyde dehydrogenase: KIM372_08200.
- Succinate semialdehyde <=> Succinate. Succinate semialdehyde + NADP+ + H2O <=> Succinate + NADPH + H+ (R00714, EC 1.2.1.16, 1.2.1.79). Catalysed by succinate-semialdehyde dehydrogenase / glutarate-semialdehyde dehydrogenase: KIM372_08200.
- Phosphatidate <=> CDP-diacylglycerol. CTP + Phosphatidate <=> Diphosphate + CDP-diacylglycerol (R01799, EC 2.7.7.41). Catalysed by phosphatidate cytidylyltransferase: cdsA (KIM372_09130).
- L-Ornithine <=> D-Ornithine (R00672, EC 5.1.1.10). Catalysed by amino-acid racemase: KIM372_07270.
- L-Arogenate <=> L-Phenylalanine. L-Arogenate <=> L-Phenylalanine + H2O + CO2 (R00691, EC 4.2.1.51). Catalysed by chorismate mutase / prephenate dehydratase: pheA.
- UDP-alpha-D-galactose <=> UDP-alpha-D-galactofuranose (R00505, EC 5.4.99.9). Catalysed by UDP-galactopyranose mutase: gif (KIM372_16650).
- Hexadecanoic acid <=> Palmitoyl-CoA. ATP + Hexadecanoic acid + CoA <=> AMP + Palmitoyl-CoA + Diphosphate (R01280, EC 6.2.1.3). Catalysed by long-chain-fatty-acid---CoA ligase: fadD2 (KIM372_08780), fadD3 (KIM372_09070).
- D-Ribose 5-phosphate <=> 5-Phospho-alpha-D-ribose 1-diphosphate. ATP + D-Ribose 5-phosphate <=> AMP + 5-Phospho-alpha-D-ribose 1-diphosphate (R01049, EC 2.7.6.1). Catalysed by ribose-phosphate pyrophosphokinase: prs (KIM372_10120).
- 2-Oxoadipate <=> Glutaryl-CoA. 2-Oxoadipate + CoA + NAD+ <=> Glutaryl-CoA + CO2 + NADH + H+ (R01933, EC 1.2.1.-). Catalysed by dihydrolipoyl dehydrogenase: pdhD.
- Malonyl-[acyl-carrier protein] + Hexadecanoyl-[acp] <=> 3-Oxostearoyl-[acp]. Hexadecanoyl-[acp] + Malonyl-[acyl-carrier protein] <=> 3-Oxostearoyl-[acp] + Acyl-carrier protein + CO2 (R07762, EC 2.3.1.-). Catalysed by fatty acid synthase, bacteria type: fas.
- 3-Oxostearoyl-[acp] <=> (3R)-3-Hydroxyoctadecanoyl-[acyl-carrier protein]. 3-Oxostearoyl-[acp] + NADPH + H+ <=> (3R)-3-Hydroxyoctadecanoyl-[acyl-carrier protein] + NADP+ (R07763, EC 2.3.1.-). Catalysed by fatty acid synthase, bacteria type: fas.
- (3R)-3-Hydroxyoctadecanoyl-[acyl-carrier protein] <=> (2E)-Octadecenoyl-[acp]. (3R)-3-Hydroxyoctadecanoyl-[acyl-carrier protein] <=> (2E)-Octadecenoyl-[acp] + H2O (R07764, EC 2.3.1.-). Catalysed by fatty acid synthase, bacteria type: fas.
- (2E)-Octadecenoyl-[acp] <=> Octadecanoyl-[acyl-carrier protein]. (2E)-Octadecenoyl-[acp] + NADH + H+ <=> Octadecanoyl-[acyl-carrier protein] + NAD+ (R07765, EC 2.3.1.-). Catalysed by fatty acid synthase, bacteria type: fas.
- Octanoic acid <=> [Lipoyl-carrier protein E2]-N6-octanoyl-L-lysine. ATP + Octanoic acid + Lipoyl-carrier protein E2 <=> [Lipoyl-carrier protein E2]-N6-octanoyl-L-lysine + AMP + Diphosphate (R12429, EC 6.3.1.20). Catalysed by lipoate---protein ligase: snoP (KIM372_13410).
- Retinol <=> Retinal. Retinol + NAD+ <=> Retinal + NADH + H+ (R02124, EC 1.1.1.1). Catalysed by S-(hydroxymethyl)glutathione dehydrogenase / alcohol dehydrogenase: KIM372_04540; alcohol dehydrogenase, propanol-preferring: KIM372_04340.
- Hexadecanoyl-[acp] <=> Palmitoyl-CoA. Hexadecanoyl-[acp] + CoA <=> Palmitoyl-CoA + Acyl-carrier protein (R10700, EC 2.3.1.-). Catalysed by fatty acid synthase, bacteria type: fas.
- Acetoacetyl-CoA <=> (S)-3-Hydroxybutanoyl-CoA. (S)-3-Hydroxybutanoyl-CoA + NADP+ <=> Acetoacetyl-CoA + NADPH + H+ (R01976, EC 1.1.1.157). Catalysed by 3-hydroxybutyryl-CoA dehydrogenase: KIM372_17320.
- Propanoyl-CoA <=> Propanoyl phosphate. Propanoyl-CoA + Orthophosphate <=> Propanoyl phosphate + CoA (R00921, EC 2.3.1.8). Catalysed by phosphate acetyltransferase: pta.
- L-Glutamate <=> L-Glutamine. L-Glutamine + H2O <=> L-Glutamate + Ammonia (R00256, EC 6.3.5.5). Catalysed by carbamoyl-phosphate synthase large subunit: carB; carbamoyl-phosphate synthase small subunit: carA.
- L-Glutamate <=> D-Glutamate (R00260, EC 5.1.1.3). Catalysed by glutamate racemase: murI (KIM372_12390).
- Pyridoxine <=> Pyridoxine phosphate. ATP + Pyridoxine <=> ADP + Pyridoxine phosphate (R01909, EC 2.7.1.35). Catalysed by pyridoxine kinase: KIM372_07500.
- Glycine <=> L-Threonine. L-Threonine <=> Glycine + Acetaldehyde (R00751, EC 4.1.2.48). Catalysed by threonine aldolase: KIM372_05900.
- L-Aspartate <=> D-Aspartate (R00491, EC 5.1.1.13). Catalysed by aspartate racemase: KIM372_11330.
- Pyruvate <=> Acetyl phosphate. Pyruvate + Orthophosphate + Oxygen <=> Acetyl phosphate + Hydrogen peroxide + CO2 (R00207, EC 1.2.3.3). Catalysed by pyruvate oxidase: KIM372_01850, pox1 (KIM372_09030).
- Pyruvate <=> Acetyl-CoA. Pyruvate + CoA + NAD+ <=> Acetyl-CoA + CO2 + NADH + H+ (R00209, EC 1.2.1.104). Catalysed by dihydrolipoyl dehydrogenase: pdhD.
- Pyruvate <=> Acetyl-CoA. Acetyl-CoA + Formate <=> CoA + Pyruvate (R00212, EC 2.3.1.54). Catalysed by formate C-acetyltransferase: pfl (KIM372_10330).
- Pyruvate <=> (S)-Lactate. (S)-Lactate + NAD+ <=> Pyruvate + NADH + H+ (R00703, EC 1.1.1.27). Catalysed by L-lactate dehydrogenase: ldh (KIM372_11920).
- Pyruvate <=> L-Cysteine. L-Cysteine + H2O <=> Hydrogen sulfide + Pyruvate + Ammonia (R00782, EC 4.4.1.13). Catalysed by cysteine-S-conjugate beta-lyase: cblA2, KIM372_12470.
- L-Cystine <=> Thiocysteine. L-Cystine + H2O <=> Pyruvate + Ammonia + Thiocysteine (R02408, EC 4.4.1.13). Catalysed by cysteine-S-conjugate beta-lyase: cblA2, KIM372_12470.
- D-Alanine <=> D-Alanyl-D-alanine. ATP + 2 D-Alanine <=> ADP + Orthophosphate + D-Alanyl-D-alanine (R01150, EC 6.3.2.4). Catalysed by D-alanine-D-alanine ligase: ddl (KIM372_14760).
- L-Cysteine <=> D-Cysteine (R00903, EC 5.1.1.10). Catalysed by amino-acid racemase: KIM372_07270.
- Phosphoenolpyruvate <=> Pyruvate. Nucleoside triphosphate + Pyruvate <=> NDP + Phosphoenolpyruvate (R02320, EC 2.7.1.40). Catalysed by pyruvate kinase: pyk.
- 2-Oxoglutarate <=> Succinyl-CoA. 2-Oxoglutarate + CoA + NAD+ <=> Succinyl-CoA + CO2 + NADH + H+ (R08549, EC 1.2.1.105). Catalysed by dihydrolipoyl dehydrogenase: pdhD.
- L-Glutamine <=> D-Glutamine (R00579, EC 5.1.1.10). Catalysed by amino-acid racemase: KIM372_07270.
- (S)-Malate <=> (S)-Lactate. (S)-Malate <=> (S)-Lactate + CO2 (R11074, EC 4.1.1.101). Catalysed by malolactic enzyme: sfcA (KIM372_11660).
- Mandelonitrile <=> Prunasin. Prunasin + H2O <=> Mandelonitrile + D-Glucose (R02558, EC 3.2.1.21). Catalysed by beta-glucosidase: KIM372_03800, bglX (KIM372_12610); beta-glucosidase: KIM372_01980, KIM372_17030.
- Prunasin <=> Amygdalin. Prunasin + D-Glucose <=> Amygdalin + H2O (R02985, EC 3.2.1.21). Catalysed by beta-glucosidase: KIM372_03800, bglX; beta-glucosidase: KIM372_01980, KIM372_17030.
- Isoquercitrin <=> Rutin. Rutin + H2O <=> Isoquercitrin + beta-L-Rhamnose (R13063, EC 3.2.1.40). Catalysed by alpha-L-rhamnosidase: KIM372_02980.
- Quercetin <=> Isoquercitrin. Isoquercitrin + H2O <=> Quercetin + beta-D-Glucose (R13065, EC 3.2.1.21). Catalysed by beta-glucosidase: KIM372_03800, bglX; beta-glucosidase: KIM372_01980, KIM372_17030.
- GTP <=> Guanosine 3'-diphosphate 5'-triphosphate. ATP + GTP <=> AMP + Guanosine 3'-diphosphate 5'-triphosphate (R00429, EC 2.7.6.5). Catalysed by GTP diphosphokinase / guanosine-3',5'-bis(diphosphate) 3'-diphosphatase: relA (KIM372_10600); GTP pyrophosphokinase: relA2 (KIM372_10880).
- Guanosine 3',5'-bis(diphosphate) <=> GDP. Guanosine 3',5'-bis(diphosphate) + H2O <=> GDP + Diphosphate (R00336, EC 3.1.7.2). Catalysed by GTP diphosphokinase / guanosine-3',5'-bis(diphosphate) 3'-diphosphatase: relA.
- GDP <=> GTP. GTP + Pyruvate <=> GDP + Phosphoenolpyruvate (R00430, EC 2.7.1.40). Catalysed by pyruvate kinase: pyk.
- Guanine <=> GMP. GMP + Diphosphate <=> Guanine + 5-Phospho-alpha-D-ribose 1-diphosphate (R01229, EC 2.4.2.22, 2.4.2.8). Catalysed by hypoxanthine phosphoribosyltransferase: hprT (KIM372_05170); xanthine phosphoribosyltransferase: xpt (KIM372_08420).
- Xanthine <=> Xanthosine 5'-phosphate. Xanthosine 5'-phosphate + Diphosphate <=> Xanthine + 5-Phospho-alpha-D-ribose 1-diphosphate (R02142, EC 2.4.2.22, 2.4.2.8). Catalysed by hypoxanthine phosphoribosyltransferase: hprT; xanthine phosphoribosyltransferase: xpt.
- Xanthosine 5'-phosphate <=> Xanthosine. Xanthosine 5'-phosphate + H2O <=> Xanthosine + Orthophosphate (R02719, EC 3.1.3.5). Catalysed by 5'-nucleotidase: KIM372_10110.
- dGTP <=> dGMP. dGTP + H2O <=> dGMP + Diphosphate (R01855, EC 3.6.1.-). Catalysed by XTP/dITP diphosphohydrolase: KIM372_13940.
- dGTP <=> Deoxyguanosine. dGTP + H2O <=> Deoxyguanosine + Triphosphate (R01856, EC 3.1.5.1). Catalysed by dGTPase: KIM372_05810.
- Deoxyguanosine <=> dGMP. dGMP + H2O <=> Deoxyguanosine + Orthophosphate (R01968, EC 3.1.3.5). Catalysed by 5'-nucleotidase: KIM372_10110.
- GTP <=> dGTP. GTP + Formate <=> dGTP + CO2 + H2O (R11633, EC 1.1.98.6). Catalysed by ribonucleoside-triphosphate reductase (formate): nrdD (KIM372_15040).
- Dihydrofolate <=> Folate. Dihydrofolate + NAD+ <=> Folate + NADH + H+ (R02235, EC 1.5.1.3). Catalysed by dihydrofolate reductase: dfrA.
- Folate <=> Tetrahydrofolate. Tetrahydrofolate + 2 NAD+ <=> Folate + 2 NADH + 2 H+ (R00937, EC 1.5.1.3). Catalysed by dihydrofolate reductase: dfrA.
- Tetrahydrofolate <=> 10-Formyltetrahydrofolate. L-Methionyl-tRNA + 10-Formyltetrahydrofolate <=> Tetrahydrofolate + N-Formylmethionyl-tRNA (R03940, EC 2.1.2.9). Catalysed by methionyl-tRNA formyltransferase: fmt (KIM372_06440).
- Folate <=> Tetrahydrofolate. Tetrahydrofolate + 2 NADP+ <=> Folate + 2 NADPH + 2 H+ (R00940, EC 1.5.1.3). Catalysed by dihydrofolate reductase: dfrA.
- Dihydrofolate <=> Folate. Dihydrofolate + NADP+ <=> Folate + NADPH + H+ (R02236, EC 1.5.1.3). Catalysed by dihydrofolate reductase: dfrA.
- Adenosine <=> Adenine. Adenosine + Orthophosphate <=> Adenine + alpha-D-Ribose 1-phosphate (R01561, EC 2.4.2.1). Catalysed by purine-nucleoside/S-methyl-5'-thioadenosine phosphorylase / adenosine deaminase: KIM372_02870.
- AMP <=> Adenine. AMP + Diphosphate <=> Adenine + 5-Phospho-alpha-D-ribose 1-diphosphate (R00190, EC 2.4.2.7). Catalysed by adenine phosphoribosyltransferase: apt (KIM372_09450).
- dATP <=> dADP. dATP + Pyruvate <=> dADP + Phosphoenolpyruvate (R01138, EC 2.7.1.40). Catalysed by pyruvate kinase: pyk.
- dADP <=> dAMP. ATP + dAMP <=> ADP + dADP (R01547, EC 2.7.4.3). Catalysed by adenylate kinase: adk.
- dAMP <=> Deoxyadenosine. dAMP + H2O <=> Deoxyadenosine + Orthophosphate (R02088, EC 3.1.3.5). Catalysed by 5'-nucleotidase: KIM372_10110.
- ATP <=> dATP. ATP + Formate <=> dATP + CO2 + H2O (R11634, EC 1.1.98.6). Catalysed by ribonucleoside-triphosphate reductase (formate): nrdD.
- 1-(5'-Phosphoribosyl)-5-amino-4-imidazolecarboxamide <=> 5-Amino-4-imidazolecarboxyamide. 1-(5'-Phosphoribosyl)-5-amino-4-imidazolecarboxamide + Diphosphate <=> 5-Amino-4-imidazolecarboxyamide + 5-Phospho-alpha-D-ribose 1-diphosphate (R04378, EC 2.4.2.7). Catalysed by adenine phosphoribosyltransferase: apt.
- Inosine <=> Hypoxanthine. Inosine + H2O <=> Hypoxanthine + D-Ribose (R01770, EC 3.2.2.2). Catalysed by inosine/uridine nucleosidase: rihB2 (KIM372_05320).
- Hypoxanthine <=> Adenine. Adenine + H2O <=> Hypoxanthine + Ammonia (R01244, EC 3.5.4.2). Catalysed by adenine deaminase: add (KIM372_08930).
- IMP <=> Hypoxanthine. IMP + Diphosphate <=> Hypoxanthine + 5-Phospho-alpha-D-ribose 1-diphosphate (R01132, EC 2.4.2.8). Catalysed by hypoxanthine phosphoribosyltransferase: hprT.
- IMP <=> GMP. IMP + Ammonia + NADP+ <=> GMP + NADPH + H+ (R01134, EC 1.7.1.7). Catalysed by GMP reductase: guaC (KIM372_16630).
- Dimethylallyl diphosphate <=> tRNA containing 6-isopentenyladenosine. Dimethylallyl diphosphate + tRNA adenine <=> Diphosphate + tRNA containing 6-isopentenyladenosine (R01122, EC 2.5.1.75). Catalysed by tRNA dimethylallyltransferase: miaA (KIM372_10860).
- 2-Oxobutanoate <=> Propanoyl-CoA. 2-Oxobutanoate + CoA <=> Propanoyl-CoA + Formate (R06987, EC 2.3.1.54). Catalysed by formate C-acetyltransferase: pfl.
- alpha-D-Glucose <=> D-Fructose (R00878, EC 5.3.1.5). Catalysed by xylose isomerase: xylA_2 (KIM372_11610).
- D-Fructose <=> D-Fructose 6-phosphate. ATP + D-Fructose <=> ADP + D-Fructose 6-phosphate (R00760, EC 2.7.1.4). Catalysed by fructokinase: pfkB (KIM372_11540).
- D-Fructose 1-phosphate <=> Glycerone phosphate. D-Fructose 1-phosphate <=> Glycerone phosphate + D-Glyceraldehyde (R02568, EC 4.1.2.13). Catalysed by fructose-bisphosphate aldolase, class II: fba.
- D-Fructose <=> D-Fructose 1-phosphate. Protein N(pi)-phospho-L-histidine + D-Fructose <=> Protein histidine + D-Fructose 1-phosphate (R03232, EC 2.7.1.202). Catalysed by fructose PTS system EIIA component: KIM372_00170; fructose PTS system EIIB component: KIM372_00180; fructose PTS system EIIBC or EIIC component: KIM372_00190.
- alpha-D-Glucose <=> beta-D-Glucose (R01602, EC 5.1.3.3). Catalysed by aldose 1-epimerase: KIM372_11270.
- beta-D-Glucose <=> beta-D-Glucose 6-phosphate. ATP + beta-D-Glucose <=> ADP + beta-D-Glucose 6-phosphate (R01600, EC 2.7.1.2). Catalysed by glucokinase: KIM372_01260.
- beta-D-Glucose <=> beta-D-Glucose 6-phosphate. Polyphosphate + beta-D-Glucose <=> Polyphosphate + beta-D-Glucose 6-phosphate (R02187, EC 2.7.1.63). Catalysed by polyphosphate glucokinase: ppgK.
- CTP <=> CMP. CTP + H2O <=> CMP + Diphosphate (R00515, EC 3.6.1.-). Catalysed by nucleoside triphosphate pyrophosphatase: maf (KIM372_15650).
- CMP <=> Cytidine. CMP + H2O <=> Cytidine + Orthophosphate (R00511, EC 3.1.3.5). Catalysed by 5'-nucleotidase: KIM372_10110.
- Uridine <=> Uracil. Uridine + H2O <=> Uracil + D-Ribose (R01080, EC 3.2.2.3). Catalysed by inosine/uridine nucleosidase: rihB2.
- dCTP <=> dUTP. dCTP + H2O <=> dUTP + Ammonia (R02325, EC 3.5.4.13). Catalysed by dCTP deaminase: dcd (KIM372_17540).
- dUDP <=> dUMP. ATP + dUMP <=> ADP + dUDP (R02098, EC 2.7.4.9). Catalysed by dTMP kinase: KIM372_16520.
- dUTP <=> UTP. UTP + Formate <=> dUTP + CO2 + H2O (R11635, EC 1.1.98.6). Catalysed by ribonucleoside-triphosphate reductase (formate): nrdD.
- CTP <=> dCTP. CTP + Formate <=> dCTP + CO2 + H2O (R11636, EC 1.1.98.6). Catalysed by ribonucleoside-triphosphate reductase (formate): nrdD.
- L-Serine <=> D-Serine (R00589, EC 5.1.1.10). Catalysed by amino-acid racemase: KIM372_07270.
- L-Serine <=> Dehydroalanine. L-Serine <=> Dehydroalanine + H2O (R00590, EC 4.3.1.17). Catalysed by L-serine dehydratase: sdhB, sdhA-1.
